Lactococcus lactis subsp. lactis Il1403 (ModelSEED/ProjectNotebooks): Starch and sucrose metabolism
Organism: Lactococcus lactis subsp. lactis Il1403
4 reactions and 4 genes.
The model file names no subsystems; reactions are grouped by the subsystem or pathway that their identifiers have in BiGG, VMH, KEGG or MetaCyc, so a group may be only a fragment of its pathway.

1. beta-D-Glucoside glucohydrolase, EC 3.2.1.21
   H2O + CELB → 2 beta-D-Glucose  (cytosol)
   Genes: peg_183

2. alpha-D-Glucoside glucohydrolase, EC 3.2.1.20
   Maltose + H2O → 2 D-Glucose  (cytosol)
   Genes: peg_1720

3. Maltose:orthophosphate 1-beta-D-glucosyltransferase, EC 2.4.1.8
   Maltose + H+ + Phosphate → D-Glucose + beta-D-Glucose 1-phosphate  (cytosol)
   Genes: peg_1719

4. beta-D-Glucose 1-phosphate 1,6-phosphomutase, EC 5.4.2.6
   beta-D-Glucose 1-phosphate ⇌ beta-D-Glucose 6-phosphate  (cytosol)
   Genes: peg_438

Genes: peg_438, peg_183, peg_1720, peg_1719